# Metabolic pathways - Methylomonas methanica (part 2 of 7)
KEGG pathway mmt01100
Organism: Methylomonas methanica (Prokaryotes > Bacteria > other Gammaproteobacteria > Methylomonas)
Genes are placed on KEGG's reference pathway by orthology. The organism may not use every step.

## Histidine biosynthesis, PRPP => histidine (module M00026, complete in this genome)
(5) N-(5'-Phospho-D-1'-ribulosylformimino)-5-amino-1-(5''-phospho-D-ribosyl)-4-imidazolecarboxamide <=> D-erythro-1-(Imidazol-4-yl)glycerol 3-phosphate. N-(5'-Phospho-D-1'-ribulosylformimino)-5-amino-1-(5''-phospho-D-ribosyl)-4-imidazolecarboxamide + L-Glutamine <=> D-erythro-1-(Imidazol-4-yl)glycerol 3-phosphate + 1-(5'-Phosphoribosyl)-5-amino-4-imidazolecarboxamide + L-Glutamate (R04558, EC 4.3.2.10). Catalysed by imidazole glycerol-phosphate synthase subunit HisF: Metme_1170, Metme_4199; imidazole glycerol-phosphate synthase subunit HisH: Metme_1171, Metme_4197.
(6) D-erythro-1-(Imidazol-4-yl)glycerol 3-phosphate <=> 3-(Imidazol-4-yl)-2-oxopropyl phosphate. D-erythro-1-(Imidazol-4-yl)glycerol 3-phosphate <=> 3-(Imidazol-4-yl)-2-oxopropyl phosphate + H2O (R03457, EC 4.2.1.19). Catalysed by imidazoleglycerol-phosphate dehydratase: Metme_4196.
(7) 3-(Imidazol-4-yl)-2-oxopropyl phosphate <=> L-Histidinol phosphate. L-Histidinol phosphate + 2-Oxoglutarate <=> 3-(Imidazol-4-yl)-2-oxopropyl phosphate + L-Glutamate (R03243, EC 2.6.1.9). Catalysed by histidinol-phosphate aminotransferase: Metme_0677, Metme_1879.
(8) L-Histidinol phosphate <=> L-Histidinol. L-Histidinol phosphate + H2O <=> L-Histidinol + Orthophosphate (R03013, EC 3.1.3.15). Catalysed by histidinol-phosphatase: Metme_3715.
(9) L-Histidinol <=> L-Histidinal. L-Histidinol + NAD+ <=> L-Histidinal + NADH + H+ (R03012, EC 1.1.1.23). Catalysed by histidinol dehydrogenase: Metme_0695.
(10) L-Histidinal <=> L-Histidine. L-Histidinal + H2O + NAD+ <=> L-Histidine + NADH + H+ (R01163, EC 1.1.1.23). Catalysed by histidinol dehydrogenase: Metme_0695.

## Lysine biosynthesis, succinyl-DAP pathway, aspartate => lysine (module M00016, complete in this genome)
(1) L-Aspartate <=> 4-Phospho-L-aspartate. ATP + L-Aspartate <=> ADP + 4-Phospho-L-aspartate (R00480, EC 2.7.2.4). Catalysed by aspartate kinase: Metme_0764.
(2) 4-Phospho-L-aspartate <=> L-Aspartate 4-semialdehyde. L-Aspartate 4-semialdehyde + Orthophosphate + NADP+ <=> 4-Phospho-L-aspartate + NADPH + H+ (R02291, EC 1.2.1.11). Catalysed by aspartate-semialdehyde dehydrogenase: Metme_4023.
(3) L-Aspartate 4-semialdehyde <=> (2S,4S)-4-Hydroxy-2,3,4,5-tetrahydrodipicolinate. L-Aspartate 4-semialdehyde + Pyruvate <=> (2S,4S)-4-Hydroxy-2,3,4,5-tetrahydrodipicolinate + H2O (R10147, EC 4.3.3.7). Catalysed by 4-hydroxy-tetrahydrodipicolinate synthase: Metme_2832.
(4) (2S,4S)-4-Hydroxy-2,3,4,5-tetrahydrodipicolinate <=> 2,3,4,5-Tetrahydrodipicolinate. 2,3,4,5-Tetrahydrodipicolinate + NAD+ + H2O <=> (2S,4S)-4-Hydroxy-2,3,4,5-tetrahydrodipicolinate + NADH + H+ (R04198, EC 1.17.1.8). Catalysed by 4-hydroxy-tetrahydrodipicolinate reductase: Metme_3298. Alternatively: 2,3,4,5-Tetrahydrodipicolinate + NADP+ + H2O <=> (2S,4S)-4-Hydroxy-2,3,4,5-tetrahydrodipicolinate + NADPH + H+ (R04199, EC 1.17.1.8). Catalysed by 4-hydroxy-tetrahydrodipicolinate reductase: Metme_3298.
(5) 2,3,4,5-Tetrahydrodipicolinate <=> N-Succinyl-2-L-amino-6-oxoheptanedioate. Succinyl-CoA + 2,3,4,5-Tetrahydrodipicolinate + H2O <=> CoA + N-Succinyl-2-L-amino-6-oxoheptanedioate (R04365, EC 2.3.1.117). Catalysed by 2,3,4,5-tetrahydropyridine-2,6-dicarboxylate N-succinyltransferase: Metme_4092.
(6) N-Succinyl-2-L-amino-6-oxoheptanedioate <=> N-Succinyl-LL-2,6-diaminoheptanedioate. N-Succinyl-LL-2,6-diaminoheptanedioate + 2-Oxoglutarate <=> N-Succinyl-2-L-amino-6-oxoheptanedioate + L-Glutamate (R04475, EC 2.6.1.17). Catalysed by acetylornithine/N-succinyldiaminopimelate aminotransferase: Metme_2556; N-succinyldiaminopimelate aminotransferase: Metme_4093.
(7) N-Succinyl-LL-2,6-diaminoheptanedioate <=> LL-2,6-Diaminoheptanedioate. N-Succinyl-LL-2,6-diaminoheptanedioate + H2O <=> Succinate + LL-2,6-Diaminoheptanedioate (R02734, EC 3.5.1.18). Catalysed by succinyl-diaminopimelate desuccinylase: Metme_3321.
(8) LL-2,6-Diaminoheptanedioate <=> meso-2,6-Diaminoheptanedioate (R02735, EC 5.1.1.7). Catalysed by diaminopimelate epimerase: Metme_0368.
(9) meso-2,6-Diaminoheptanedioate <=> L-Lysine. meso-2,6-Diaminoheptanedioate <=> L-Lysine + CO2 (R00451, EC 4.1.1.20). Catalysed by diaminopimelate decarboxylase: Metme_0367, Metme_1219.

## Cobalamin biosynthesis, cobyrinate a,c-diamide => cobalamin (module M00122, complete in this genome)
(1) Cob(II)yrinate a,c diamide <=> Adenosyl cobyrinate a,c diamide. 2 ATP + 2 Cob(II)yrinate a,c diamide + [Reduced NADPH---hemoprotein reductase] <=> 2 Triphosphate + 2 Adenosyl cobyrinate a,c diamide + [Oxidized NADPH---hemoprotein reductase] (R12184, EC 2.5.1.17). Catalysed by cob(I)alamin adenosyltransferase: Metme_3022.
(2) Adenosyl cobyrinate a,c diamide <=> Adenosyl cobyrinate hexaamide. Adenosyl cobyrinate a,c diamide + 4 L-Glutamine + 4 ATP + 4 H2O <=> Adenosyl cobyrinate hexaamide + 4 L-Glutamate + 4 Orthophosphate + 4 ADP (R05225, EC 6.3.5.10). Catalysed by adenosylcobyric acid synthase: Metme_0237.
(3) Adenosyl cobyrinate hexaamide <=> Adenosyl cobinamide. ATP + Adenosyl cobyrinate hexaamide + (R)-1-Aminopropan-2-ol <=> ADP + Orthophosphate + Adenosyl cobinamide (R07302, EC 6.3.1.10). Catalysed by cobalamin biosynthesis protein CobC: Metme_0349; adenosylcobinamide-phosphate synthase: Metme_0350.
(4) Adenosyl cobinamide <=> Adenosyl cobinamide phosphate. Adenosyl cobinamide + ATP <=> Adenosyl cobinamide phosphate + ADP (R05221, EC 2.7.1.156). Catalysed by adenosylcobinamide kinase / adenosylcobinamide-phosphate guanylyltransferase: Metme_0229. Alternatively: Adenosyl cobinamide + GTP <=> Adenosyl cobinamide phosphate + GDP (R06558, EC 2.7.1.156). Catalysed by adenosylcobinamide kinase / adenosylcobinamide-phosphate guanylyltransferase: Metme_0229.
Alternative to steps 3-4: Adenosyl cobyrinate hexaamide <=> Adenosyl cobinamide phosphate. Adenosyl cobyrinate hexaamide + D-1-Aminopropan-2-ol O-phosphate + ATP <=> Adenosyl cobinamide phosphate + ADP + Orthophosphate (R06529, EC 6.3.1.10). Catalysed by cobalamin biosynthesis protein CobC: Metme_0349; adenosylcobinamide-phosphate synthase: Metme_0350.
(5) Adenosyl cobinamide phosphate <=> Adenosine-GDP-cobinamide. Adenosyl cobinamide phosphate + GTP <=> Adenosine-GDP-cobinamide + Diphosphate (R05222, EC 2.7.7.62). Catalysed by adenosylcobinamide kinase / adenosylcobinamide-phosphate guanylyltransferase: Metme_0229.
(6) New starting compound: Dimethylbenzimidazole <=> N1-(5-Phospho-alpha-D-ribosyl)-5,6-dimethylbenzimidazole. Nicotinate D-ribonucleotide + Dimethylbenzimidazole <=> Nicotinate + N1-(5-Phospho-alpha-D-ribosyl)-5,6-dimethylbenzimidazole + H+ (R04148, EC 2.4.2.21). Catalysed by nicotinate-nucleotide--dimethylbenzimidazole phosphoribosyltransferase: Metme_0230.
(7) N1-(5-Phospho-alpha-D-ribosyl)-5,6-dimethylbenzimidazole <=> alpha-Ribazole. N1-(5-Phospho-alpha-D-ribosyl)-5,6-dimethylbenzimidazole + H2O <=> alpha-Ribazole + Orthophosphate (R04594, EC 3.1.3.73). Catalysed by alpha-ribazole phosphatase: Metme_0061, Metme_1353.
(8) Adenosine-GDP-cobinamide + alpha-Ribazole <=> Cobamide coenzyme. Cobamide coenzyme + GMP <=> Adenosine-GDP-cobinamide + alpha-Ribazole (R05223, EC 2.7.8.26). Catalysed by adenosylcobinamide-GDP ribazoletransferase: Metme_0235.

## Deoxyribonucleotide biosynthesis, ADP/GDP/CDP/UDP => dATP/dGTP/dCTP/dUTP (module M00053, complete in this genome)
(1) ADP <=> dADP. dADP + Thioredoxin disulfide + H2O <=> Thioredoxin + ADP (R02017, EC 1.17.4.1). Catalysed by ribonucleoside-diphosphate reductase alpha chain: Metme_2691, Metme_3119; ribonucleoside-diphosphate reductase beta chain: Metme_3120.
(2) dADP <=> dATP. ATP + dADP <=> ADP + dATP (R01137, EC 2.7.4.6). Catalysed by nucleoside-diphosphate kinase: Metme_3940.
(3) New starting compound: GDP <=> dGDP. dGDP + Thioredoxin disulfide + H2O <=> GDP + Thioredoxin (R02019, EC 1.17.4.1). Catalysed by ribonucleoside-diphosphate reductase alpha chain: Metme_2691, Metme_3119; ribonucleoside-diphosphate reductase beta chain: Metme_3120.
(4) dGDP <=> dGTP. ATP + dGDP <=> ADP + dGTP (R01857, EC 2.7.4.6). Catalysed by nucleoside-diphosphate kinase: Metme_3940.
(5) New starting compound: CDP <=> dCDP. dCDP + Thioredoxin disulfide + H2O <=> Thioredoxin + CDP (R02024, EC 1.17.4.1). Catalysed by ribonucleoside-diphosphate reductase alpha chain: Metme_2691, Metme_3119; ribonucleoside-diphosphate reductase beta chain: Metme_3120.
(6) dCDP <=> dCTP. ATP + dCDP <=> ADP + dCTP (R02326, EC 2.7.4.6). Catalysed by nucleoside-diphosphate kinase: Metme_3940.
(7) New starting compound: UDP <=> dUDP. dUDP + Thioredoxin disulfide + H2O <=> Thioredoxin + UDP (R02018, EC 1.17.4.1). Catalysed by ribonucleoside-diphosphate reductase alpha chain: Metme_2691, Metme_3119; ribonucleoside-diphosphate reductase beta chain: Metme_3120.
(8) dUDP <=> dUTP. ATP + dUDP <=> ADP + dUTP (R02331, EC 2.7.4.6). Catalysed by nucleoside-diphosphate kinase: Metme_3940.

## Siroheme biosynthesis, glutamyl-tRNA => siroheme (module M00846, complete in this genome)
(1) L-Glutamyl-tRNA(Glu) <=> (S)-4-Amino-5-oxopentanoate. Reaction R04109 (Metme_3837), as in step 2 of module M00121.
(2) (S)-4-Amino-5-oxopentanoate <=> 5-Aminolevulinate. Reaction R02272 (Metme_4612), as in step 3 of module M00121.
(3) 5-Aminolevulinate <=> Porphobilinogen. Reaction R00036 (Metme_4085), as in step 4 of module M00121.
(4) Porphobilinogen <=> Hydroxymethylbilane. Reaction R00084 (Metme_4113), as in step 5 of module M00121.
(5) Hydroxymethylbilane <=> Uroporphyrinogen III. Reaction R03165 (Metme_4114), as in step 6 of module M00121.
(6) Uroporphyrinogen III <=> Precorrin 2. 2 S-Adenosyl-L-methionine + Uroporphyrinogen III <=> 2 S-Adenosyl-L-homocysteine + Precorrin 2 (R03194, EC 2.1.1.107). Catalysed by uroporphyrin-III C-methyltransferase / precorrin-2 dehydrogenase / sirohydrochlorin ferrochelatase: Metme_3717; uroporphyrin-III C-methyltransferase: Metme_4115.
(7) Precorrin 2 <=> Sirohydrochlorin. Precorrin 2 + NAD+ <=> Sirohydrochlorin + NADH + H+ (R03947, EC 1.3.1.76). Catalysed by uroporphyrin-III C-methyltransferase / precorrin-2 dehydrogenase / sirohydrochlorin ferrochelatase: Metme_3717.
(8) Sirohydrochlorin <=> Siroheme. Siroheme + 2 H+ <=> Fe2+ + Sirohydrochlorin (R02864, EC 4.99.1.4). Catalysed by uroporphyrin-III C-methyltransferase / precorrin-2 dehydrogenase / sirohydrochlorin ferrochelatase: Metme_3717.

## PreQ1 biosynthesis, GTP => 7-Aminomethyl-7-deazaguanine (module M00988, complete in this genome)
(1) GTP <=> Formamidopyrimidine nucleoside triphosphate. Reaction R00428 (Metme_1077), as in step 1 of module M00126.
(2) Formamidopyrimidine nucleoside triphosphate <=> 2,5-Diaminopyrimidine nucleoside triphosphate. Reaction R05046 (Metme_1077), as in step 2 of module M00126.
(3) 2,5-Diaminopyrimidine nucleoside triphosphate <=> 2,5-Diamino-6-(5'-triphosphoryl-3',4'-trihydroxy-2'-oxopentyl)-amino-4-oxopyrimidine. Reaction R05048 (Metme_1077), as in step 3 of module M00126.
(4) 2,5-Diamino-6-(5'-triphosphoryl-3',4'-trihydroxy-2'-oxopentyl)-amino-4-oxopyrimidine <=> 7,8-Dihydroneopterin 3'-triphosphate. Reaction R04639 (Metme_1077), as in step 4 of module M00126.
(5) 7,8-Dihydroneopterin 3'-triphosphate <=> 6-Carboxy-5,6,7,8-tetrahydropterin. 7,8-Dihydroneopterin 3'-triphosphate + H2O <=> 6-Carboxy-5,6,7,8-tetrahydropterin + Acetaldehyde + Triphosphate (R09959, EC 4.1.2.50). Catalysed by 6-pyruvoyltetrahydropterin/6-carboxytetrahydropterin synthase: Metme_3183.
(6) 6-Carboxy-5,6,7,8-tetrahydropterin <=> 7-Carboxy-7-carbaguanine. 6-Carboxy-5,6,7,8-tetrahydropterin <=> 7-Carboxy-7-carbaguanine + Ammonia (R10002, EC 4.3.99.3). Catalysed by 7-carboxy-7-deazaguanine synthase: Metme_1497.
(7) 7-Carboxy-7-carbaguanine <=> 7-Cyano-7-carbaguanine. 2 ATP + Ammonia + 7-Carboxy-7-carbaguanine <=> 2 AMP + 2 Diphosphate + 7-Cyano-7-carbaguanine (R09978, EC 6.3.4.20). Catalysed by 7-cyano-7-deazaguanine synthase: Metme_1498, Metme_4484, Metme_4499.
(8) 7-Cyano-7-carbaguanine <=> 7-Aminomethyl-7-carbaguanine. 7-Aminomethyl-7-carbaguanine + 2 NADP+ <=> 7-Cyano-7-carbaguanine + 2 NADPH + 2 H+ (R07605, EC 1.7.1.13). Catalysed by 7-cyano-7-deazaguanine reductase: Metme_3935.

## Shikimate pathway, phosphoenolpyruvate + erythrose-4P => chorismate (module M00022, complete in this genome)
(1) Phosphoenolpyruvate + D-Erythrose 4-phosphate <=> 2-Dehydro-3-deoxy-D-arabino-heptonate 7-phosphate. Phosphoenolpyruvate + D-Erythrose 4-phosphate + H2O <=> 2-Dehydro-3-deoxy-D-arabino-heptonate 7-phosphate + Orthophosphate (R01826, EC 2.5.1.54). Catalysed by 3-deoxy-7-phosphoheptulonate synthase: Metme_0512.
(2) 2-Dehydro-3-deoxy-D-arabino-heptonate 7-phosphate <=> 3-Dehydroquinate. 2-Dehydro-3-deoxy-D-arabino-heptonate 7-phosphate <=> 3-Dehydroquinate + Orthophosphate (R03083, EC 4.2.3.4). Catalysed by 3-dehydroquinate synthase: Metme_0422.
(3) 3-Dehydroquinate <=> 3-Dehydroshikimate. 3-Dehydroquinate <=> 3-Dehydroshikimate + H2O (R03084, EC 4.2.1.10). Catalysed by 3-dehydroquinate dehydratase II: Metme_1742.
(4) 3-Dehydroshikimate <=> Shikimate. Shikimate + NADP+ <=> 3-Dehydroshikimate + NADPH + H+ (R02413, EC 1.1.1.25). Catalysed by shikimate dehydrogenase: Metme_4087.
(5) Shikimate <=> Shikimate 3-phosphate. ATP + Shikimate <=> ADP + Shikimate 3-phosphate (R02412, EC 2.7.1.71). Catalysed by shikimate kinase: Metme_0421.
(6) Shikimate 3-phosphate <=> 5-O-(1-Carboxyvinyl)-3-phosphoshikimate. Phosphoenolpyruvate + Shikimate 3-phosphate <=> Orthophosphate + 5-O-(1-Carboxyvinyl)-3-phosphoshikimate (R03460, EC 2.5.1.19). Catalysed by 3-phosphoshikimate 1-carboxyvinyltransferase: Metme_1881.
(7) 5-O-(1-Carboxyvinyl)-3-phosphoshikimate <=> Chorismate. 5-O-(1-Carboxyvinyl)-3-phosphoshikimate <=> Chorismate + Orthophosphate (R01714, EC 4.2.3.5). Catalysed by chorismate synthase: Metme_2672.

## Pyrimidine deoxyribonucleotide biosynthesis, UDP => dTTP (module M00938, complete in this genome)
(1) UDP <=> dUDP. Reaction R02018 (Metme_2691, Metme_3119, Metme_3120), as in step 7 of module M00053.
(2) dUDP <=> dUTP. Reaction R02331 (Metme_3940), as in step 8 of module M00053.
(3) dUTP <=> dUMP. dUTP + H2O <=> dUMP + Diphosphate (R02100, EC 3.6.1.23). Catalysed by dUTP diphosphatase: Metme_3324.
(4) dUMP <=> dTMP. dUMP + 5,10-Methylenetetrahydrofolate <=> Dihydrofolate + dTMP (R02101, EC 2.1.1.45). Catalysed by thymidylate synthase: Metme_4430. Alternatively: 5,10-Methylenetetrahydrofolate + dUMP + NADPH + H+ <=> Tetrahydrofolate + dTMP + NADP+ (R06613, EC 2.1.1.148). Catalysed by thymidylate synthase (FAD): Metme_0048.
(5) dTMP <=> dTDP. ATP + dTMP <=> ADP + dTDP (R02094, EC 2.7.4.9). Catalysed by dTMP kinase: Metme_3487.
(6) dTDP <=> dTTP. ATP + dTDP <=> ADP + dTTP (R02093, EC 2.7.4.6). Catalysed by nucleoside-diphosphate kinase: Metme_3940.

## UDP-MurNAc biosynthesis, Fru-6P => UDP-MurNAc (module M00995, complete in this genome)
(1) D-Fructose 6-phosphate <=> D-Glucosamine 6-phosphate. L-Glutamine + D-Fructose 6-phosphate <=> L-Glutamate + D-Glucosamine 6-phosphate (R00768, EC 2.6.1.16). Catalysed by glutamine---fructose-6-phosphate transaminase (isomerizing): Metme_4502.
(2) D-Glucosamine 6-phosphate <=> alpha-D-Glucosamine 1-phosphate. alpha-D-Glucosamine 1-phosphate <=> D-Glucosamine 6-phosphate (R02060, EC 5.4.2.10). Catalysed by phosphoglucosamine mutase: Metme_3291.
(3) alpha-D-Glucosamine 1-phosphate <=> N-Acetyl-alpha-D-glucosamine 1-phosphate. Acetyl-CoA + alpha-D-Glucosamine 1-phosphate <=> CoA + N-Acetyl-alpha-D-glucosamine 1-phosphate (R05332, EC 2.3.1.157). Catalysed by bifunctional UDP-N-acetylglucosamine pyrophosphorylase / glucosamine-1-phosphate N-acetyltransferase: Metme_4503.
(4) N-Acetyl-alpha-D-glucosamine 1-phosphate <=> UDP-N-acetyl-alpha-D-glucosamine. UTP + N-Acetyl-alpha-D-glucosamine 1-phosphate <=> Diphosphate + UDP-N-acetyl-alpha-D-glucosamine (R00416, EC 2.7.7.23). Catalysed by bifunctional UDP-N-acetylglucosamine pyrophosphorylase / glucosamine-1-phosphate N-acetyltransferase: Metme_4503.
(5) UDP-N-acetyl-alpha-D-glucosamine <=> UDP-N-acetyl-3-(1-carboxyvinyl)-D-glucosamine. Phosphoenolpyruvate + UDP-N-acetyl-alpha-D-glucosamine <=> UDP-N-acetyl-3-(1-carboxyvinyl)-D-glucosamine + Orthophosphate (R00660, EC 2.5.1.7). Catalysed by UDP-N-acetylglucosamine 1-carboxyvinyltransferase: Metme_0697.
(6) UDP-N-acetyl-3-(1-carboxyvinyl)-D-glucosamine <=> UDP-N-acetylmuramate. UDP-N-acetylmuramate + NAD+ <=> UDP-N-acetyl-3-(1-carboxyvinyl)-D-glucosamine + NADH + H+ (R03191, EC 1.3.1.98). Catalysed by UDP-N-acetylmuramate dehydrogenase: Metme_0257. Alternatively: UDP-N-acetylmuramate + NADP+ <=> UDP-N-acetyl-3-(1-carboxyvinyl)-D-glucosamine + NADPH + H+ (R03192, EC 1.3.1.98). Catalysed by UDP-N-acetylmuramate dehydrogenase: Metme_0257.

## Tryptophan biosynthesis, chorismate => tryptophan (module M00023, complete in this genome)
(1) Chorismate <=> Anthranilate. Chorismate + Ammonia <=> Anthranilate + Pyruvate + H2O (R00985, EC 4.1.3.27). Catalysed by anthranilate synthase component I: Metme_4596; anthranilate synthase component II: Metme_4595. Alternatively: Chorismate + L-Glutamine <=> Anthranilate + Pyruvate + L-Glutamate (R00986, EC 4.1.3.27). Catalysed by anthranilate synthase component I: Metme_4596; anthranilate synthase component II: Metme_4595.
(2) Anthranilate <=> N-(5-Phospho-D-ribosyl)anthranilate. N-(5-Phospho-D-ribosyl)anthranilate + Diphosphate <=> Anthranilate + 5-Phospho-alpha-D-ribose 1-diphosphate (R01073, EC 2.4.2.18). Catalysed by anthranilate phosphoribosyltransferase: Metme_4462.
(3) N-(5-Phospho-D-ribosyl)anthranilate <=> 1-(2-Carboxyphenylamino)-1-deoxy-D-ribulose 5-phosphate (R03509, EC 5.3.1.24). Catalysed by phosphoribosylanthranilate isomerase: Metme_0604.
(4) 1-(2-Carboxyphenylamino)-1-deoxy-D-ribulose 5-phosphate <=> Indoleglycerol phosphate. 1-(2-Carboxyphenylamino)-1-deoxy-D-ribulose 5-phosphate <=> Indoleglycerol phosphate + CO2 + H2O (R03508, EC 4.1.1.48). Catalysed by indole-3-glycerol phosphate synthase: Metme_4463.
(5) Indoleglycerol phosphate <=> L-Tryptophan. L-Serine + Indoleglycerol phosphate <=> L-Tryptophan + D-Glyceraldehyde 3-phosphate + H2O (R02722, EC 4.2.1.20). Catalysed by tryptophan synthase alpha chain: Metme_0606; tryptophan synthase beta chain: Metme_0605.

## Glycolysis, core module involving three-carbon compounds (module M00002, complete in this genome)
(1) Glycerone phosphate <=> D-Glyceraldehyde 3-phosphate. D-Glyceraldehyde 3-phosphate <=> Glycerone phosphate (R01015, EC 5.3.1.1). Catalysed by triosephosphate isomerase (TIM): Metme_3290.
(2) D-Glyceraldehyde 3-phosphate <=> 3-Phospho-D-glyceroyl phosphate. D-Glyceraldehyde 3-phosphate + Orthophosphate + NAD+ <=> 3-Phospho-D-glyceroyl phosphate + NADH + H+ (R01061, EC 1.2.1.12). Catalysed by glyceraldehyde 3-phosphate dehydrogenase (phosphorylating): Metme_0765, Metme_3735.
(3) 3-Phospho-D-glyceroyl phosphate <=> 3-Phospho-D-glycerate. ATP + 3-Phospho-D-glycerate <=> ADP + 3-Phospho-D-glyceroyl phosphate (R01512, EC 2.7.2.3). Catalysed by phosphoglycerate kinase: Metme_0826.
(4) 3-Phospho-D-glycerate <=> 2-Phospho-D-glycerate. 2-Phospho-D-glycerate <=> 3-Phospho-D-glycerate (R01518, EC 5.4.2.12). Catalysed by 2,3-bisphosphoglycerate-independent phosphoglycerate mutase: Metme_2750.
(5) 2-Phospho-D-glycerate <=> Phosphoenolpyruvate. 2-Phospho-D-glycerate <=> Phosphoenolpyruvate + H2O (R00658, EC 4.2.1.11). Catalysed by enolase 1/2/3: Metme_3409.
(6) Phosphoenolpyruvate <=> Pyruvate. ATP + Pyruvate <=> ADP + Phosphoenolpyruvate (R00200, EC 2.7.1.40). Catalysed by pyruvate kinase: Metme_3734.

## Ornithine biosynthesis, glutamate => ornithine (module M00028, complete in this genome)
(1) L-Glutamate <=> N-Acetyl-L-glutamate. Acetyl-CoA + L-Glutamate <=> CoA + N-Acetyl-L-glutamate (R00259, EC 2.3.1.1). Catalysed by glutamate N-acetyltransferase / amino-acid N-acetyltransferase: Metme_0466; amino-acid N-acetyltransferase: Metme_3712.
(2) N-Acetyl-L-glutamate <=> N-Acetyl-L-glutamate 5-phosphate. ATP + N-Acetyl-L-glutamate <=> ADP + N-Acetyl-L-glutamate 5-phosphate (R02649, EC 2.7.2.8). Catalysed by acetylglutamate kinase: Metme_3326.
(3) N-Acetyl-L-glutamate 5-phosphate <=> N-Acetyl-L-glutamate 5-semialdehyde. N-Acetyl-L-glutamate 5-semialdehyde + Orthophosphate + NADP+ <=> N-Acetyl-L-glutamate 5-phosphate + NADPH + H+ (R03443, EC 1.2.1.38). Catalysed by N-acetyl-gamma-glutamyl-phosphate reductase: Metme_0791.
(4) N-Acetyl-L-glutamate 5-semialdehyde <=> N-Acetylornithine. N-Acetylornithine + 2-Oxoglutarate <=> N-Acetyl-L-glutamate 5-semialdehyde + L-Glutamate (R02283, EC 2.6.1.11). Catalysed by acetylornithine/N-succinyldiaminopimelate aminotransferase: Metme_2556.
(5) N-Acetylornithine <=> L-Ornithine. N-Acetylornithine + L-Glutamate <=> L-Ornithine + N-Acetyl-L-glutamate (R02282, EC 2.3.1.35). Catalysed by glutamate N-acetyltransferase / amino-acid N-acetyltransferase: Metme_0466.

## Guanine ribonucleotide biosynthesis, IMP => GDP,GTP (module M00050, complete in this genome)
(1) IMP <=> Xanthosine 5'-phosphate. IMP + NAD+ + H2O <=> Xanthosine 5'-phosphate + NADH + H+ (R01130, EC 1.1.1.205). Catalysed by IMP dehydrogenase: Metme_0402.
(2) Xanthosine 5'-phosphate <=> GMP. ATP + Xanthosine 5'-phosphate + Ammonia <=> AMP + Diphosphate + GMP (R01230, EC 6.3.5.2). Catalysed by GMP synthase (glutamine-hydrolysing): Metme_0404. Alternatively: ATP + Xanthosine 5'-phosphate + L-Glutamine + H2O <=> AMP + Diphosphate + GMP + L-Glutamate (R01231, EC 6.3.5.2). Catalysed by GMP synthase (glutamine-hydrolysing): Metme_0404.
(3) GMP <=> GDP. ATP + GMP <=> ADP + GDP (R00332, EC 2.7.4.8). Catalysed by guanylate kinase: Metme_4614.
(4) GDP <=> GTP. ATP + GDP <=> ADP + GTP (R00330, EC 2.7.4.6). Catalysed by nucleoside-diphosphate kinase: Metme_3940.

## Pyrimidine ribonucleotide biosynthesis, UMP => UDP/UTP,CDP/CTP (module M00052, complete in this genome)
(1) UMP <=> UDP. ATP + UMP <=> ADP + UDP (R00158, EC 2.7.4.22). Catalysed by uridylate kinase: Metme_1636.
(2) UDP <=> UTP. ATP + UDP <=> ADP + UTP (R00156, EC 2.7.4.6). Catalysed by nucleoside-diphosphate kinase: Metme_3940.
(3) UTP <=> CTP. ATP + UTP + Ammonia <=> ADP + Orthophosphate + CTP (R00571, EC 6.3.4.2). Catalysed by CTP synthase: Metme_3407. Alternatively: ATP + UTP + L-Glutamine + H2O <=> ADP + Orthophosphate + CTP + L-Glutamate (R00573, EC 6.3.4.2). Catalysed by CTP synthase: Metme_3407.
(4) CTP <=> CDP. ATP + CDP <=> ADP + CTP (R00570, EC 2.7.4.6). Catalysed by nucleoside-diphosphate kinase: Metme_3940.

## ADP-LDmanHep biosynthesis, sedoheptulose-7P => ADP-LDmanHep (module M00064, complete in this genome)
(1) Sedoheptulose 7-phosphate <=> D-glycero-beta-D-manno-Heptose 7-phosphate (R05645, EC 5.3.1.28). Catalysed by D-sedoheptulose 7-phosphate isomerase: Metme_4556.
(2) D-glycero-beta-D-manno-Heptose 7-phosphate <=> D-glycero-beta-D-manno-Heptose 1,7-bisphosphate. ATP + D-glycero-beta-D-manno-Heptose 7-phosphate <=> ADP + D-glycero-beta-D-manno-Heptose 1,7-bisphosphate (R05646, EC 2.7.1.167). Catalysed by D-beta-D-heptose 7-phosphate kinase / D-beta-D-heptose 1-phosphate adenosyltransferase: Metme_0214.
(3) D-glycero-beta-D-manno-Heptose 1,7-bisphosphate <=> D-glycero-beta-D-manno-Heptose 1-phosphate. D-glycero-beta-D-manno-Heptose 1,7-bisphosphate + H2O <=> D-glycero-beta-D-manno-Heptose 1-phosphate + Orthophosphate (R05647, EC 3.1.3.82). Catalysed by D-glycero-D-manno-heptose 1,7-bisphosphate phosphatase: Metme_4538.
(4) D-glycero-beta-D-manno-Heptose 1-phosphate <=> ADP-D-glycero-beta-D-manno-heptose. ATP + D-glycero-beta-D-manno-Heptose 1-phosphate <=> Diphosphate + ADP-D-glycero-beta-D-manno-heptose (R05644, EC 2.7.7.70). Catalysed by D-beta-D-heptose 7-phosphate kinase / D-beta-D-heptose 1-phosphate adenosyltransferase: Metme_0214.
(5) ADP-D-glycero-beta-D-manno-heptose <=> ADP-L-glycero-beta-D-manno-heptose (R05176, EC 5.1.3.20). Catalysed by ADP-L-glycero-D-manno-heptose 6-epimerase: Metme_1549.

## NAD biosynthesis, aspartate => quinolinate => NAD (module M00115, complete in this genome)
(1) L-Aspartate <=> Iminoaspartate. L-Aspartate + Oxygen <=> Iminoaspartate + Hydrogen peroxide (R00481, EC 1.4.3.16). Catalysed by L-aspartate oxidase: Metme_2793.
(2) Iminoaspartate <=> Quinolinate. Quinolinate + 2 H2O + Orthophosphate <=> Iminoaspartate + Glycerone phosphate (R04292, EC 2.5.1.72). Catalysed by quinolinate synthase: Metme_3701.
(3) Quinolinate <=> Nicotinate D-ribonucleotide. Nicotinate D-ribonucleotide + Diphosphate + CO2 <=> Quinolinate + 5-Phospho-alpha-D-ribose 1-diphosphate (R03348, EC 2.4.2.19). Catalysed by nicotinate-nucleotide pyrophosphorylase (carboxylating): Metme_4340.
(4) Nicotinate D-ribonucleotide <=> Deamino-NAD+. ATP + Nicotinate D-ribonucleotide <=> Diphosphate + Deamino-NAD+ (R03005, EC 2.7.7.18). Catalysed by nicotinate-nucleotide adenylyltransferase: Metme_1613.
(5) Deamino-NAD+ <=> NAD+. ATP + Deamino-NAD+ + L-Glutamine + H2O <=> AMP + Diphosphate + NAD+ + L-Glutamate (R00257, EC 6.3.5.1). Catalysed by NAD+ synthase (glutamine-hydrolysing): Metme_0540.

## Pantothenate biosynthesis, valine/L-aspartate => pantothenate (module M00119, complete in this genome)
(1) L-Valine <=> 3-Methyl-2-oxobutanoic acid. Reaction R01214 (Metme_2103, Metme_2569), as in step 5 of module M00019.
(2) 3-Methyl-2-oxobutanoic acid <=> 2-Dehydropantoate. 5,10-Methylenetetrahydrofolate + 3-Methyl-2-oxobutanoic acid + H2O <=> Tetrahydrofolate + 2-Dehydropantoate (R01226, EC 2.1.2.11). Catalysed by 3-methyl-2-oxobutanoate hydroxymethyltransferase: Metme_0356.
(3) 2-Dehydropantoate <=> (R)-Pantoate. (R)-Pantoate + NADP+ <=> 2-Dehydropantoate + NADPH + H+ (R02472, EC 1.1.1.169). Catalysed by 2-dehydropantoate 2-reductase: Metme_0090.
(4) New starting compound: L-Aspartate <=> beta-Alanine. L-Aspartate <=> beta-Alanine + CO2 (R00489, EC 4.1.1.11). Catalysed by aspartate 1-decarboxylase: Metme_0354.
(5) (R)-Pantoate + beta-Alanine <=> Pantothenate. ATP + (R)-Pantoate + beta-Alanine <=> AMP + Diphosphate + Pantothenate (R02473, EC 6.3.2.1). Catalysed by pantoate--beta-alanine ligase: Metme_0355.

## Coenzyme A biosynthesis, pantothenate => CoA (module M00120, complete in this genome)
(1) Pantothenate <=> D-4'-Phosphopantothenate. ATP + Pantothenate <=> ADP + D-4'-Phosphopantothenate (R03018, EC 2.7.1.33). Catalysed by type III pantothenate kinase: Metme_1678.
(2) D-4'-Phosphopantothenate <=> (R)-4'-Phosphopantothenoyl-L-cysteine. CTP + D-4'-Phosphopantothenate + L-Cysteine <=> CMP + Diphosphate + (R)-4'-Phosphopantothenoyl-L-cysteine (R04231, EC 6.3.2.5). Catalysed by phosphopantothenoylcysteine decarboxylase / phosphopantothenate---cysteine ligase: Metme_3323.
(3) (R)-4'-Phosphopantothenoyl-L-cysteine <=> Pantetheine 4'-phosphate. (R)-4'-Phosphopantothenoyl-L-cysteine <=> Pantetheine 4'-phosphate + CO2 (R03269, EC 4.1.1.36). Catalysed by phosphopantothenoylcysteine decarboxylase / phosphopantothenate---cysteine ligase: Metme_3323.
(4) Pantetheine 4'-phosphate <=> Dephospho-CoA. ATP + Pantetheine 4'-phosphate <=> Diphosphate + Dephospho-CoA (R03035, EC 2.7.7.3). Catalysed by pantetheine-phosphate adenylyltransferase: Metme_4122.
(5) Dephospho-CoA <=> CoA. ATP + Dephospho-CoA <=> ADP + CoA (R00130, EC 2.7.1.24). Catalysed by dephospho-CoA kinase: Metme_0462.

## Biotin biosynthesis, pimeloyl-ACP/CoA => biotin (module M00123, complete in this genome)
(1) Pimeloyl-[acyl-carrier protein] <=> 8-Amino-7-oxononanoate. Pimeloyl-[acyl-carrier protein] + L-Alanine <=> 8-Amino-7-oxononanoate + Acyl-carrier protein + CO2 (R10124, EC 2.3.1.47). Catalysed by 8-amino-7-oxononanoate synthase: Metme_3160.
(2) New starting compound: Pimeloyl-CoA <=> 8-Amino-7-oxononanoate. Pimeloyl-CoA + L-Alanine <=> 8-Amino-7-oxononanoate + CoA + CO2 (R03210, EC 2.3.1.47). Catalysed by 8-amino-7-oxononanoate synthase: Metme_3160.
(3) 8-Amino-7-oxononanoate <=> 7,8-Diaminononanoate. S-Adenosyl-L-methionine + 8-Amino-7-oxononanoate <=> S-Adenosyl-4-methylthio-2-oxobutanoate + 7,8-Diaminononanoate (R03231, EC 2.6.1.62). Catalysed by adenosylmethionine---8-amino-7-oxononanoate aminotransferase: Metme_0760.
(4) 7,8-Diaminononanoate <=> Dethiobiotin. ATP + 7,8-Diaminononanoate + CO2 <=> ADP + Orthophosphate + Dethiobiotin (R03182, EC 6.3.3.3). Catalysed by dethiobiotin synthetase: Metme_3157.
(5) Dethiobiotin <=> Biotin. Dethiobiotin + Sulfur donor + 2 S-Adenosyl-L-methionine + 2 e- + 2 H+ <=> Biotin + 2 L-Methionine + 2 5'-Deoxyadenosine (R01078, EC 2.8.1.6). Catalysed by biotin synthase: Metme_3161.

## Molybdenum cofactor biosynthesis, GTP => molybdenum cofactor (module M00880, complete in this genome)
(1) GTP <=> (8S)-3',8-Cyclo-7,8-dihydroguanosine 5'-triphosphate. GTP + S-Adenosyl-L-methionine + Reduced acceptor <=> (8S)-3',8-Cyclo-7,8-dihydroguanosine 5'-triphosphate + 5'-Deoxyadenosine + L-Methionine + Acceptor (R09394, EC 4.1.99.22). Catalysed by GTP 3',8-cyclase: Metme_4040.
(2) (8S)-3',8-Cyclo-7,8-dihydroguanosine 5'-triphosphate <=> Precursor Z. (8S)-3',8-Cyclo-7,8-dihydroguanosine 5'-triphosphate + H2O <=> Precursor Z + Diphosphate (R11372, EC 4.6.1.17). Catalysed by cyclic pyranopterin monophosphate synthase: Metme_0534.
(3) Precursor Z <=> Molybdopterin. Precursor Z + 2 Thiocarboxy-[sulfur-carrier protein] <=> Molybdopterin + 2 Sulfur-carrier protein (R09395, EC 2.8.1.12). Catalysed by molybdopterin synthase catalytic subunit: Metme_0536.
(4) Molybdopterin <=> Adenylated molybdopterin. ATP + Molybdopterin <=> Diphosphate + Adenylated molybdopterin (R09726, EC 2.7.7.75). Catalysed by molybdopterin adenylyltransferase: Metme_4192.
(5) Adenylated molybdopterin <=> Molybdoenzyme molybdenum cofactor. Adenylated molybdopterin + Molybdate <=> Molybdoenzyme molybdenum cofactor + AMP + H2O (R09735, EC 2.10.1.1). Catalysed by molybdopterin molybdotransferase: Metme_2389.
